A KEGG organism pathway
Organism: Klebsiella pneumoniae 30660/NJST258_1 (Prokaryotes > Bacteria > Enterobacteria > Klebsiella)
The steps and any description are KEGG's general ones. This genome's genes are matched to them by orthology.

## Reaction sequence 1
1. Pyruvate => (S)-2-Acetolactate. (S)-2-Acetolactate + CO2 <=> 2 Pyruvate (R00226, EC 2.2.1.6). Catalysed by acetolactate synthase I/II/III large subunit: KPNJ1_00034, KPNJ1_00875, KPNJ1_01159, KPNJ1_02409, KPNJ1_04653, KPNJ1_05327; acetolactate synthase I/III small subunit: KPNJ1_00035, KPNJ1_04652; acetolactate synthase II small subunit: KPNJ1_05326.
2. (S)-2-Acetolactate <=> 3-Hydroxy-3-methyl-2-oxobutanoic acid (R05071, EC 1.1.1.86). Catalysed by ketol-acid reductoisomerase: KPNJ1_05321.
3. 3-Hydroxy-3-methyl-2-oxobutanoic acid => (R)-2,3-Dihydroxy-3-methylbutanoate. (R)-2,3-Dihydroxy-3-methylbutanoate + NADP+ <=> 3-Hydroxy-3-methyl-2-oxobutanoic acid + NADPH + H+ (R04440, EC 1.1.1.86). Catalysed by ketol-acid reductoisomerase: KPNJ1_05321.
Alternative to steps 2-3: (S)-2-Acetolactate => (R)-2,3-Dihydroxy-3-methylbutanoate. (R)-2,3-Dihydroxy-3-methylbutanoate + NADP+ <=> (S)-2-Acetolactate + NADPH + H+ (R04439, EC 1.1.1.86). Catalysed by ketol-acid reductoisomerase: KPNJ1_05321.
4. (R)-2,3-Dihydroxy-3-methylbutanoate => 3-Methyl-2-oxobutanoic acid. (R)-2,3-Dihydroxy-3-methylbutanoate <=> 3-Methyl-2-oxobutanoic acid + H2O (R04441, EC 4.2.1.9). Catalysed by dihydroxy-acid dehydratase: KPNJ1_05324.
5. 3-Methyl-2-oxobutanoic acid <=> L-Valine. L-Valine + 2-Oxoglutarate <=> 3-Methyl-2-oxobutanoic acid + L-Glutamate (R01214, EC 2.6.1.42). Catalysed by branched-chain amino acid aminotransferase: KPNJ1_05325.
6. New starting compound: 2-Oxobutanoate => (S)-2-Aceto-2-hydroxybutanoate. Pyruvate + 2-Oxobutanoate <=> (S)-2-Aceto-2-hydroxybutanoate + CO2 (R08648, EC 2.2.1.6). Catalysed by acetolactate synthase I/II/III large subunit: KPNJ1_00034, KPNJ1_00875, KPNJ1_01159, KPNJ1_02409, KPNJ1_04653, KPNJ1_05327; acetolactate synthase I/III small subunit: KPNJ1_00035, KPNJ1_04652; acetolactate synthase II small subunit: KPNJ1_05326.
7. (S)-2-Aceto-2-hydroxybutanoate <=> (R)-3-Hydroxy-3-methyl-2-oxopentanoate (R05069, EC 1.1.1.86). Catalysed by ketol-acid reductoisomerase: KPNJ1_05321.
8. (R)-3-Hydroxy-3-methyl-2-oxopentanoate => (R)-2,3-Dihydroxy-3-methylpentanoate. (R)-2,3-Dihydroxy-3-methylpentanoate + NADP+ <=> (R)-3-Hydroxy-3-methyl-2-oxopentanoate + NADPH + H+ (R05068, EC 1.1.1.86). Catalysed by ketol-acid reductoisomerase: KPNJ1_05321.
9. (R)-2,3-Dihydroxy-3-methylpentanoate => (S)-3-Methyl-2-oxopentanoic acid. (R)-2,3-Dihydroxy-3-methylpentanoate <=> (S)-3-Methyl-2-oxopentanoic acid + H2O (R05070, EC 4.2.1.9). Catalysed by dihydroxy-acid dehydratase: KPNJ1_05324.
10. (S)-3-Methyl-2-oxopentanoic acid <=> L-Isoleucine. L-Isoleucine + 2-Oxoglutarate <=> (S)-3-Methyl-2-oxopentanoic acid + L-Glutamate (R02199, EC 2.6.1.42). Catalysed by branched-chain amino acid aminotransferase: KPNJ1_05325.

## Reaction sequence 2
1. L-Aspartate => 4-Phospho-L-aspartate. ATP + L-Aspartate <=> ADP + 4-Phospho-L-aspartate (R00480, EC 2.7.2.4). Catalysed by aspartate kinase: KPNJ1_05181; bifunctional aspartokinase / homoserine dehydrogenase 1: KPNJ1_04744; bifunctional aspartokinase / homoserine dehydrogenase 2: KPNJ1_05362.
2. 4-Phospho-L-aspartate => L-Aspartate 4-semialdehyde. L-Aspartate 4-semialdehyde + Orthophosphate + NADP+ <=> 4-Phospho-L-aspartate + NADPH + H+ (R02291, EC 1.2.1.11). Catalysed by aspartate-semialdehyde dehydrogenase: KPNJ1_00331, KPNJ1_02719.
3. L-Aspartate 4-semialdehyde => (2S,4S)-4-Hydroxy-2,3,4,5-tetrahydrodipicolinate. L-Aspartate 4-semialdehyde + Pyruvate <=> (2S,4S)-4-Hydroxy-2,3,4,5-tetrahydrodipicolinate + H2O (R10147, EC 4.3.3.7). Catalysed by 4-hydroxy-tetrahydrodipicolinate synthase: KPNJ1_01522, KPNJ1_02010, KPNJ1_02867.
4. (2S,4S)-4-Hydroxy-2,3,4,5-tetrahydrodipicolinate => 2,3,4,5-Tetrahydrodipicolinate. 2,3,4,5-Tetrahydrodipicolinate + NAD+ + H2O <=> (2S,4S)-4-Hydroxy-2,3,4,5-tetrahydrodipicolinate + NADH + H+ (R04198, EC 1.17.1.8). Catalysed by 4-hydroxy-tetrahydrodipicolinate reductase: KPNJ1_04705. Alternatively: 2,3,4,5-Tetrahydrodipicolinate + NADP+ + H2O <=> (2S,4S)-4-Hydroxy-2,3,4,5-tetrahydrodipicolinate + NADPH + H+ (R04199, EC 1.17.1.8). Catalysed by 4-hydroxy-tetrahydrodipicolinate reductase: KPNJ1_04705.
5. 2,3,4,5-Tetrahydrodipicolinate => N-Succinyl-2-L-amino-6-oxoheptanedioate. Succinyl-CoA + 2,3,4,5-Tetrahydrodipicolinate + H2O <=> CoA + N-Succinyl-2-L-amino-6-oxoheptanedioate (R04365, EC 2.3.1.117). Catalysed by 2,3,4,5-tetrahydropyridine-2,6-dicarboxylate N-succinyltransferase: KPNJ1_04541.
6. N-Succinyl-2-L-amino-6-oxoheptanedioate => N-Succinyl-LL-2,6-diaminoheptanedioate. N-Succinyl-LL-2,6-diaminoheptanedioate + 2-Oxoglutarate <=> N-Succinyl-2-L-amino-6-oxoheptanedioate + L-Glutamate (R04475, EC 2.6.1.17). Catalysed by acetylornithine/N-succinyldiaminopimelate aminotransferase: KPNJ1_00392.
7. N-Succinyl-LL-2,6-diaminoheptanedioate => LL-2,6-Diaminoheptanedioate. N-Succinyl-LL-2,6-diaminoheptanedioate + H2O <=> Succinate + LL-2,6-Diaminoheptanedioate (R02734, EC 3.5.1.18). Catalysed by succinyl-diaminopimelate desuccinylase: KPNJ1_01529.
8. LL-2,6-Diaminoheptanedioate <=> meso-2,6-Diaminoheptanedioate (R02735, EC 5.1.1.7). Catalysed by diaminopimelate epimerase: KPNJ1_05288.
9. meso-2,6-Diaminoheptanedioate => L-Lysine. meso-2,6-Diaminoheptanedioate <=> L-Lysine + CO2 (R00451, EC 4.1.1.20). Catalysed by diaminopimelate decarboxylase: KPNJ1_00991.

## Reaction sequence 3 (genes listed for only part of it)
1. L-Aspartate => 4-Phospho-L-aspartate. Reaction R00480 (KPNJ1_05181, KPNJ1_04744, KPNJ1_05362), as in step 1 of reaction sequence 2.
2. 4-Phospho-L-aspartate => L-Aspartate 4-semialdehyde. Reaction R02291 (KPNJ1_00331, KPNJ1_02719), as in step 2 of reaction sequence 2.
3. L-Aspartate 4-semialdehyde => L-Homoserine. L-Homoserine + NAD+ <=> L-Aspartate 4-semialdehyde + NADH + H+ (R01773, EC 1.1.1.3). Catalysed by bifunctional aspartokinase / homoserine dehydrogenase 1: KPNJ1_04744; bifunctional aspartokinase / homoserine dehydrogenase 2: KPNJ1_05362. Alternatively: L-Homoserine + NADP+ <=> L-Aspartate 4-semialdehyde + NADPH + H+ (R01775, EC 1.1.1.3). Catalysed by bifunctional aspartokinase / homoserine dehydrogenase 1: KPNJ1_04744; bifunctional aspartokinase / homoserine dehydrogenase 2: KPNJ1_05362.
4. L-Homoserine => O-Succinyl-L-homoserine. Succinyl-CoA + L-Homoserine <=> CoA + O-Succinyl-L-homoserine (R01777, EC 2.3.1.46). Catalysed by homoserine O-succinyltransferase/O-acetyltransferase: KPNJ1_05201.
5. O-Succinyl-L-homoserine => L-Cystathionine. O-Succinyl-L-homoserine + L-Cysteine <=> L-Cystathionine + Succinate (R03260, EC 2.5.1.48). Catalysed by cystathionine gamma-synthase: KPNJ1_05363.
6. From the product of step 3: L-Homoserine => O-Phospho-L-homoserine. ATP + L-Homoserine <=> ADP + O-Phospho-L-homoserine (R01771, EC 2.7.1.39). Catalysed by homoserine kinase: KPNJ1_04743.
7. O-Phospho-L-homoserine => L-Cystathionine. Reaction R13363. No gene is listed for this step.
8. L-Cystathionine => L-Homocysteine. L-Cystathionine + H2O <=> L-Homocysteine + Ammonia + Pyruvate (R01286, EC 4.4.1.13). Catalysed by cysteine-S-conjugate beta-lyase: KPNJ1_00740; cysteine-S-conjugate beta-lyase: KPNJ1_02979.
9. L-Homocysteine => L-Methionine. 5-Methyltetrahydrofolate + L-Homocysteine <=> Tetrahydrofolate + L-Methionine (R00946, EC 2.1.1.13). Catalysed by 5-methyltetrahydrofolate--homocysteine methyltransferase: KPNJ1_05194. Alternatively: 5-Methyltetrahydropteroyltri-L-glutamate + L-Homocysteine <=> Tetrahydropteroyltri-L-glutamate + L-Methionine (R04405, EC 2.1.1.14). Catalysed by 5-methyltetrahydropteroyltriglutamate--homocysteine methyltransferase: KPNJ1_02305, KPNJ1_05270.

## Reaction sequence 4
1. 5-Phospho-alpha-D-ribose 1-diphosphate => 1-(5-Phospho-D-ribosyl)-ATP. 1-(5-Phospho-D-ribosyl)-ATP + Diphosphate <=> ATP + 5-Phospho-alpha-D-ribose 1-diphosphate (R01071, EC 2.4.2.17). Catalysed by ATP phosphoribosyltransferase: KPNJ1_01897.
2. 1-(5-Phospho-D-ribosyl)-ATP => Phosphoribosyl-AMP. 1-(5-Phospho-D-ribosyl)-ATP + H2O <=> Phosphoribosyl-AMP + Diphosphate (R04035, EC 3.6.1.31). Catalysed by phosphoribosyl-AMP cyclohydrolase / phosphoribosyl-ATP pyrophosphohydrolase: KPNJ1_01890.
3. Phosphoribosyl-AMP => 5-(5-Phospho-D-ribosylaminoformimino)-1-(5-phosphoribosyl)-imidazole-4-carboxamide. Phosphoribosyl-AMP + H2O <=> 5-(5-Phospho-D-ribosylaminoformimino)-1-(5-phosphoribosyl)-imidazole-4-carboxamide (R04037, EC 3.5.4.19). Catalysed by phosphoribosyl-AMP cyclohydrolase / phosphoribosyl-ATP pyrophosphohydrolase: KPNJ1_01890.
4. 5-(5-Phospho-D-ribosylaminoformimino)-1-(5-phosphoribosyl)-imidazole-4-carboxamide <=> N-(5'-Phospho-D-1'-ribulosylformimino)-5-amino-1-(5''-phospho-D-ribosyl)-4-imidazolecarboxamide (R04640, EC 5.3.1.16). Catalysed by phosphoribosylformimino-5-aminoimidazole carboxamide ribotide isomerase: KPNJ1_01892.
5. N-(5'-Phospho-D-1'-ribulosylformimino)-5-amino-1-(5''-phospho-D-ribosyl)-4-imidazolecarboxamide => D-erythro-1-(Imidazol-4-yl)glycerol 3-phosphate. N-(5'-Phospho-D-1'-ribulosylformimino)-5-amino-1-(5''-phospho-D-ribosyl)-4-imidazolecarboxamide + L-Glutamine <=> D-erythro-1-(Imidazol-4-yl)glycerol 3-phosphate + 1-(5'-Phosphoribosyl)-5-amino-4-imidazolecarboxamide + L-Glutamate (R04558, EC 4.3.2.10). Catalysed by imidazole glycerol-phosphate synthase subunit HisF: KPNJ1_01891; imidazole glycerol-phosphate synthase subunit HisH: KPNJ1_01893.
6. D-erythro-1-(Imidazol-4-yl)glycerol 3-phosphate => 3-(Imidazol-4-yl)-2-oxopropyl phosphate. D-erythro-1-(Imidazol-4-yl)glycerol 3-phosphate <=> 3-(Imidazol-4-yl)-2-oxopropyl phosphate + H2O (R03457, EC 4.2.1.19). Catalysed by imidazoleglycerol-phosphate dehydratase / histidinol-phosphatase: KPNJ1_01894.
7. 3-(Imidazol-4-yl)-2-oxopropyl phosphate => L-Histidinol phosphate. L-Histidinol phosphate + 2-Oxoglutarate <=> 3-(Imidazol-4-yl)-2-oxopropyl phosphate + L-Glutamate (R03243, EC 2.6.1.9). Catalysed by histidinol-phosphate aminotransferase: KPNJ1_01895.
8. L-Histidinol phosphate => L-Histidinol. L-Histidinol phosphate + H2O <=> L-Histidinol + Orthophosphate (R03013, EC 3.1.3.15). Catalysed by imidazoleglycerol-phosphate dehydratase / histidinol-phosphatase: KPNJ1_01894.
9. L-Histidinol => L-Histidinal. L-Histidinol + NAD+ <=> L-Histidinal + NADH + H+ (R03012, EC 1.1.1.23). Catalysed by histidinol dehydrogenase: KPNJ1_01896.
10. L-Histidinal => L-Histidine. L-Histidinal + H2O + NAD+ <=> L-Histidine + NADH + H+ (R01163, EC 1.1.1.23). Catalysed by histidinol dehydrogenase: KPNJ1_01896.

## Reaction sequence 5
1. Phosphoenolpyruvate + D-Erythrose 4-phosphate => 2-Dehydro-3-deoxy-D-arabino-heptonate 7-phosphate. Phosphoenolpyruvate + D-Erythrose 4-phosphate + H2O <=> 2-Dehydro-3-deoxy-D-arabino-heptonate 7-phosphate + Orthophosphate (R01826, EC 2.5.1.54). Catalysed by 3-deoxy-7-phosphoheptulonate synthase: KPNJ1_01358, KPNJ1_02291, KPNJ1_03826.
2. 2-Dehydro-3-deoxy-D-arabino-heptonate 7-phosphate => 3-Dehydroquinate. 2-Dehydro-3-deoxy-D-arabino-heptonate 7-phosphate <=> 3-Dehydroquinate + Orthophosphate (R03083, EC 4.2.3.4). Catalysed by 3-dehydroquinate synthase: KPNJ1_00376.
3. 3-Dehydroquinate => 3-Dehydroshikimate. 3-Dehydroquinate <=> 3-Dehydroshikimate + H2O (R03084, EC 4.2.1.10). Catalysed by 3-dehydroquinate dehydratase I: KPNJ1_04665; 3-dehydroquinate dehydratase II: KPNJ1_00495.
4. 3-Dehydroshikimate => Shikimate. Shikimate + NADP+ <=> 3-Dehydroshikimate + NADPH + H+ (R02413, EC 1.1.1.25). Catalysed by shikimate dehydrogenase: KPNJ1_00457.
5. Shikimate => Shikimate 3-phosphate. ATP + Shikimate <=> ADP + Shikimate 3-phosphate (R02412, EC 2.7.1.71). Catalysed by shikimate kinase: KPNJ1_00375, KPNJ1_04368.
6. Shikimate 3-phosphate => 5-O-(1-Carboxyvinyl)-3-phosphoshikimate. Phosphoenolpyruvate + Shikimate 3-phosphate <=> Orthophosphate + 5-O-(1-Carboxyvinyl)-3-phosphoshikimate (R03460, EC 2.5.1.19). Catalysed by 3-phosphoshikimate 1-carboxyvinyltransferase: KPNJ1_03587.
7. 5-O-(1-Carboxyvinyl)-3-phosphoshikimate => Chorismate. 5-O-(1-Carboxyvinyl)-3-phosphoshikimate <=> Chorismate + Orthophosphate (R01714, EC 4.2.3.5). Catalysed by chorismate synthase: KPNJ1_01619.

## Reaction sequence 6
1. Chorismate => Anthranilate. Chorismate + Ammonia <=> Anthranilate + Pyruvate + H2O (R00985, EC 4.1.3.27). Catalysed by anthranilate synthase component I: KPNJ1_03244; anthranilate synthase/phosphoribosyltransferase: KPNJ1_03245. Alternatively: Chorismate + L-Glutamine <=> Anthranilate + Pyruvate + L-Glutamate (R00986, EC 4.1.3.27). Catalysed by anthranilate synthase component I: KPNJ1_03244; anthranilate synthase/phosphoribosyltransferase: KPNJ1_03245.
2. Anthranilate => N-(5-Phospho-D-ribosyl)anthranilate. N-(5-Phospho-D-ribosyl)anthranilate + Diphosphate <=> Anthranilate + 5-Phospho-alpha-D-ribose 1-diphosphate (R01073, EC 2.4.2.18). Catalysed by anthranilate synthase/phosphoribosyltransferase: KPNJ1_03245.
3. N-(5-Phospho-D-ribosyl)anthranilate <=> 1-(2-Carboxyphenylamino)-1-deoxy-D-ribulose 5-phosphate (R03509, EC 5.3.1.24). Catalysed by indole-3-glycerol phosphate synthase / phosphoribosylanthranilate isomerase: KPNJ1_03246.
4. 1-(2-Carboxyphenylamino)-1-deoxy-D-ribulose 5-phosphate => Indoleglycerol phosphate. 1-(2-Carboxyphenylamino)-1-deoxy-D-ribulose 5-phosphate <=> Indoleglycerol phosphate + CO2 + H2O (R03508, EC 4.1.1.48). Catalysed by indole-3-glycerol phosphate synthase / phosphoribosylanthranilate isomerase: KPNJ1_03246.
5. Indoleglycerol phosphate => L-Tryptophan. L-Serine + Indoleglycerol phosphate <=> L-Tryptophan + D-Glyceraldehyde 3-phosphate + H2O (R02722, EC 4.2.1.20). Catalysed by tryptophan synthase alpha chain: KPNJ1_03248; tryptophan synthase beta chain: KPNJ1_03247.

## Reaction sequence 7
1. Glycerone phosphate <=> D-Glyceraldehyde 3-phosphate. D-Glyceraldehyde 3-phosphate <=> Glycerone phosphate (R01015, EC 5.3.1.1). Catalysed by triosephosphate isomerase (TIM): KPNJ1_00109.
2. D-Glyceraldehyde 3-phosphate <=> 3-Phospho-D-glyceroyl phosphate. D-Glyceraldehyde 3-phosphate + Orthophosphate + NAD+ <=> 3-Phospho-D-glyceroyl phosphate + NADH + H+ (R01061, EC 1.2.1.12). Catalysed by glyceraldehyde 3-phosphate dehydrogenase (phosphorylating): KPNJ1_02772, KPNJ1_02991, KPNJ1_03323.
3. 3-Phospho-D-glyceroyl phosphate <=> 3-Phospho-D-glycerate. ATP + 3-Phospho-D-glycerate <=> ADP + 3-Phospho-D-glyceroyl phosphate (R01512, EC 2.7.2.3). Catalysed by phosphoglycerate kinase: KPNJ1_00880.
4. 3-Phospho-D-glycerate <=> 2-Phospho-D-glycerate. 2-Phospho-D-glycerate <=> 3-Phospho-D-glycerate (R01518, EC 5.4.2.11, 5.4.2.12). Catalysed by 2,3-bisphosphoglycerate-dependent phosphoglycerate mutase: KPNJ1_03825; 2,3-bisphosphoglycerate-independent phosphoglycerate mutase: KPNJ1_00161; 2,3-bisphosphoglycerate-dependent phosphoglycerate mutase: KPNJ1_04754.
5. 2-Phospho-D-glycerate <=> Phosphoenolpyruvate. 2-Phospho-D-glycerate <=> Phosphoenolpyruvate + H2O (R00658, EC 4.2.1.11). Catalysed by enolase 1/2/3: KPNJ1_01117.
6. Phosphoenolpyruvate => Pyruvate. ATP + Pyruvate <=> ADP + Phosphoenolpyruvate (R00200, EC 2.7.1.40). Catalysed by pyruvate kinase: KPNJ1_02051, KPNJ1_02327.

## Reaction sequence 8
1. L-Glutamate => N-Acetyl-L-glutamate. Acetyl-CoA + L-Glutamate <=> CoA + N-Acetyl-L-glutamate (R00259, EC 2.3.1.1). Catalysed by amino-acid N-acetyltransferase: KPNJ1_01018.
2. N-Acetyl-L-glutamate => N-Acetyl-L-glutamate 5-phosphate. ATP + N-Acetyl-L-glutamate <=> ADP + N-Acetyl-L-glutamate 5-phosphate (R02649, EC 2.7.2.8). Catalysed by acetylglutamate kinase: KPNJ1_05348.
3. N-Acetyl-L-glutamate 5-phosphate => N-Acetyl-L-glutamate 5-semialdehyde. N-Acetyl-L-glutamate 5-semialdehyde + Orthophosphate + NADP+ <=> N-Acetyl-L-glutamate 5-phosphate + NADPH + H+ (R03443, EC 1.2.1.38). Catalysed by N-acetyl-gamma-glutamyl-phosphate reductase: KPNJ1_05349.
4. N-Acetyl-L-glutamate 5-semialdehyde => N-Acetylornithine. N-Acetylornithine + 2-Oxoglutarate <=> N-Acetyl-L-glutamate 5-semialdehyde + L-Glutamate (R02283, EC 2.6.1.11). Catalysed by acetylornithine/N-succinyldiaminopimelate aminotransferase: KPNJ1_00392.
5. N-Acetylornithine => L-Ornithine. N-Acetylornithine + H2O <=> Acetate + L-Ornithine (R00669, EC 3.5.1.16). Catalysed by acetylornithine deacetylase: KPNJ1_05350.

## Reaction sequence 9
1. D-Fructose 6-phosphate + D-Glyceraldehyde 3-phosphate <=> D-Erythrose 4-phosphate + D-Xylulose 5-phosphate (R01067, EC 2.2.1.1). Catalysed by transketolase: KPNJ1_00878, KPNJ1_01536, KPNJ1_03754, KPNJ1_03755, KPNJ1_03984, KPNJ1_03985.
2. D-Erythrose 4-phosphate + D-Fructose 6-phosphate <=> Sedoheptulose 7-phosphate + D-Glyceraldehyde 3-phosphate. Sedoheptulose 7-phosphate + D-Glyceraldehyde 3-phosphate <=> D-Erythrose 4-phosphate + D-Fructose 6-phosphate (R08575, EC 2.2.1.2). Catalysed by transaldolase: KPNJ1_01537, KPNJ1_04738.
3. Sedoheptulose 7-phosphate + D-Glyceraldehyde 3-phosphate <=> D-Ribose 5-phosphate + D-Xylulose 5-phosphate (R01641, EC 2.2.1.1). Catalysed by transketolase: KPNJ1_00878, KPNJ1_01536, KPNJ1_03754, KPNJ1_03755, KPNJ1_03984, KPNJ1_03985.
4. D-Xylulose 5-phosphate <=> D-Ribulose 5-phosphate. D-Ribulose 5-phosphate <=> D-Xylulose 5-phosphate (R01529, EC 5.1.3.1). Catalysed by ribulose-phosphate 3-epimerase: KPNJ1_00379.
5. D-Ribulose 5-phosphate <=> D-Ribose 5-phosphate. D-Ribose 5-phosphate <=> D-Ribulose 5-phosphate (R01056, EC 5.3.1.6). Catalysed by ribose 5-phosphate isomerase A: KPNJ1_00886.

## Reaction sequence 10
1. 3-Phospho-D-glycerate <=> 3-Phosphonooxypyruvate. 3-Phospho-D-glycerate + NAD+ <=> 3-Phosphonooxypyruvate + NADH + H+ (R01513, EC 1.1.1.95). Catalysed by D-3-phosphoglycerate dehydrogenase / 2-oxoglutarate reductase: KPNJ1_00888, KPNJ1_03944, KPNJ1_04458.
2. 3-Phosphonooxypyruvate <=> O-Phospho-L-serine. O-Phospho-L-serine + 2-Oxoglutarate <=> 3-Phosphonooxypyruvate + L-Glutamate (R04173, EC 2.6.1.52). Catalysed by phosphoserine aminotransferase: KPNJ1_03588.
3. O-Phospho-L-serine => L-Serine. O-Phospho-L-serine + H2O <=> L-Serine + Orthophosphate (R00582, EC 3.1.3.3). Catalysed by phosphoserine phosphatase: KPNJ1_04761.

## Reaction sequence 11
1. Chorismate <=> Prephenate (R01715, EC 5.4.99.5). Catalysed by chorismate mutase / prephenate dehydratase: KPNJ1_01361; chorismate mutase / prephenate dehydrogenase: KPNJ1_01359.
2. Prephenate => Phenylpyruvate. Prephenate <=> Phenylpyruvate + H2O + CO2 (R01373, EC 4.2.1.51, 4.2.1.91). Catalysed by cyclohexadienyl dehydratase: KPNJ1_01266; chorismate mutase / prephenate dehydratase: KPNJ1_01361.
3. Phenylpyruvate => L-Phenylalanine. L-Phenylalanine + 2-Oxoglutarate <=> Phenylpyruvate + L-Glutamate (R00694, EC 2.6.1.1, 2.6.1.57, 2.6.1.9). Catalysed by aspartate aminotransferase: KPNJ1_03568; histidinol-phosphate aminotransferase: KPNJ1_01895; aromatic-amino-acid transaminase: KPNJ1_03062, KPNJ1_05149.

## Reaction sequence 12
1. Chorismate => Prephenate. Reaction R01715 (KPNJ1_01361, KPNJ1_01359), as in step 1 of reaction sequence 11.
2. Prephenate => 3-(4-Hydroxyphenyl)pyruvate. Prephenate + NAD+ <=> 3-(4-Hydroxyphenyl)pyruvate + CO2 + NADH + H+ (R01728, EC 1.3.1.12). Catalysed by chorismate mutase / prephenate dehydrogenase: KPNJ1_01359.
3. 3-(4-Hydroxyphenyl)pyruvate => L-Tyrosine. L-Tyrosine + 2-Oxoglutarate <=> 3-(4-Hydroxyphenyl)pyruvate + L-Glutamate (R00734, EC 2.6.1.1, 2.6.1.57, 2.6.1.9). Catalysed by aspartate aminotransferase: KPNJ1_03568; histidinol-phosphate aminotransferase: KPNJ1_01895; aromatic-amino-acid transaminase: KPNJ1_03062, KPNJ1_05149.

## Reaction sequence 13
1. Oxaloacetate + Acetyl-CoA => Citrate. Citrate + CoA <=> Acetyl-CoA + H2O + Oxaloacetate (R00351, EC 2.3.3.1). Catalysed by citrate synthase: KPNJ1_03853, KPNJ1_04125.
2. Citrate => Isocitrate. Citrate <=> cis-Aconitate + H2O (R01325, EC 4.2.1.3). Catalysed by aconitate hydratase: KPNJ1_03228; aconitate hydratase 2 / 2-methylisocitrate dehydratase: KPNJ1_04605. Then: Isocitrate <=> cis-Aconitate + H2O (R01900, EC 4.2.1.3). Catalysed by aconitate hydratase: KPNJ1_03228; aconitate hydratase 2 / 2-methylisocitrate dehydratase: KPNJ1_04605. Alternatively: Citrate <=> Isocitrate (R01324, EC 4.2.1.3). Catalysed by aconitate hydratase: KPNJ1_03228; aconitate hydratase 2 / 2-methylisocitrate dehydratase: KPNJ1_04605.
3. Isocitrate => 2-Oxoglutarate. Isocitrate + NADP+ <=> Oxalosuccinate + NADPH + H+ (R01899, EC 1.1.1.42). Catalysed by isocitrate dehydrogenase: KPNJ1_03388. Then: Oxalosuccinate <=> 2-Oxoglutarate + CO2 (R00268, EC 1.1.1.42). Catalysed by isocitrate dehydrogenase: KPNJ1_03388. Alternatively: Isocitrate + NADP+ <=> 2-Oxoglutarate + CO2 + NADPH + H+ (R00267, EC 1.1.1.42). Catalysed by isocitrate dehydrogenase: KPNJ1_03388.

## Reaction sequence 14
1. L-Glutamate => L-Glutamyl 5-phosphate. ATP + L-Glutamate <=> ADP + L-Glutamyl 5-phosphate (R00239, EC 2.7.2.11). Catalysed by glutamate 5-kinase: KPNJ1_04432.
2. L-Glutamyl 5-phosphate => L-Glutamate 5-semialdehyde. L-Glutamate 5-semialdehyde + Orthophosphate + NADP+ <=> L-Glutamyl 5-phosphate + NADPH + H+ (R03313, EC 1.2.1.41). Catalysed by glutamate-5-semialdehyde dehydrogenase: KPNJ1_04433.
3. L-Glutamate 5-semialdehyde => (S)-1-Pyrroline-5-carboxylate. L-Glutamate 5-semialdehyde <=> (S)-1-Pyrroline-5-carboxylate + H2O (R03314). Non-enzymatic.
4. (S)-1-Pyrroline-5-carboxylate => L-Proline. L-Proline + NADP+ <=> (S)-1-Pyrroline-5-carboxylate + NADPH + H+ (R01251, EC 1.5.1.2). Catalysed by pyrroline-5-carboxylate reductase: KPNJ1_04372.

## Reaction sequence 15
1. Carbamoyl phosphate + L-Ornithine => L-Citrulline. Carbamoyl phosphate + L-Ornithine <=> Orthophosphate + L-Citrulline (R01398, EC 2.1.3.3). Catalysed by ornithine carbamoyltransferase: KPNJ1_04955.
2. L-Citrulline + L-Aspartate => N-(L-Arginino)succinate. ATP + L-Citrulline + L-Aspartate <=> AMP + Diphosphate + N-(L-Arginino)succinate (R01954, EC 6.3.4.5). Catalysed by argininosuccinate synthase: KPNJ1_00571.
3. N-(L-Arginino)succinate => L-Arginine + Fumarate. N-(L-Arginino)succinate <=> Fumarate + L-Arginine (R01086, EC 4.3.2.1). Catalysed by argininosuccinate lyase: KPNJ1_05347.

## Reaction sequence 16
1. L-Serine => O-Acetyl-L-serine. L-Serine + Acetyl-CoA <=> O-Acetyl-L-serine + CoA (R00586, EC 2.3.1.30). Catalysed by serine O-acetyltransferase: KPNJ1_00167.
2. O-Acetyl-L-serine + Hydrogen sulfide => L-Cysteine. O-Acetyl-L-serine + Hydrogen sulfide <=> L-Cysteine + Acetate (R00897, EC 2.5.1.47). Catalysed by cysteine synthase: KPNJ1_01577, KPNJ1_04282.

## Reaction sequence 17
1. L-Serine + L-Homocysteine => L-Cystathionine. L-Serine + L-Homocysteine <=> L-Cystathionine + H2O (R01290, EC 4.2.1.22). Catalysed by cystathionine beta-synthase: KPNJ1_00760.
2. L-Cystathionine => L-Cysteine. L-Cystathionine + H2O <=> L-Cysteine + Ammonia + 2-Oxobutanoate (R01001, EC 4.4.1.1). Catalysed by cystathionine gamma-lyase: KPNJ1_00759.

## Reaction sequence 18 (genes listed for only part of it)
1. L-Methionine => S-Adenosyl-L-methionine. Orthophosphate + Diphosphate + S-Adenosyl-L-methionine <=> ATP + L-Methionine + H2O (R00177, EC 2.5.1.6). Catalysed by S-adenosylmethionine synthetase: KPNJ1_00854.
2. S-Adenosyl-L-methionine => S-Adenosyl-L-homocysteine. Reaction R10404. No gene is listed for this step.
3. S-Adenosyl-L-homocysteine => S-Ribosyl-L-homocysteine. S-Adenosyl-L-homocysteine + H2O <=> S-Ribosyl-L-homocysteine + Adenine (R00194, EC 3.2.2.9). Catalysed by adenosylhomocysteine nucleosidase: KPNJ1_04546.
4. S-Ribosyl-L-homocysteine => L-Homocysteine. S-Ribosyl-L-homocysteine <=> (S)-4,5-Dihydroxypentane-2,3-dione + L-Homocysteine (R01291, EC 4.4.1.21). Catalysed by S-ribosylhomocysteine lyase: KPNJ1_01224.
5. L-Homocysteine => L-Cystathionine. Reaction R10305. No gene is listed for this step.
6. L-Cystathionine => L-Cysteine. Reaction R01001 (KPNJ1_00759), as in step 2 of reaction sequence 17.

## Reaction sequence 19 (genes listed for only part of it)
1. Pyruvate => (R)-2-Methylmalate. Reaction R07399. No gene is listed for this step.
2. (R)-2-Methylmalate => 2-Methylmaleate. (R)-2-Methylmalate <=> 2-Methylmaleate + H2O (R03896, EC 4.2.1.35). Catalysed by 3-isopropylmalate/(R)-2-methylmalate dehydratase large subunit: KPNJ1_04659; 3-isopropylmalate/(R)-2-methylmalate dehydratase small subunit: KPNJ1_04660.
3. 2-Methylmaleate => D-erythro-3-Methylmalate. 2-Methylmaleate + H2O <=> D-erythro-3-Methylmalate (R03898, EC 4.2.1.35). Catalysed by 3-isopropylmalate/(R)-2-methylmalate dehydratase large subunit: KPNJ1_04659; 3-isopropylmalate/(R)-2-methylmalate dehydratase small subunit: KPNJ1_04660.
4. D-erythro-3-Methylmalate => 2-Oxobutanoate. 2-Oxobutanoate + CO2 + NADH + H+ <=> D-erythro-3-Methylmalate + NAD+ (R00994, EC 1.1.1.85). Catalysed by 3-isopropylmalate dehydrogenase: KPNJ1_04658.

## Reaction sequence 20 (genes listed for only part of it)
1. D-Ribulose 5-phosphate + Formaldehyde <=> D-arabino-Hex-3-ulose 6-phosphate. Reaction R05338. No gene is listed for this step.
2. D-arabino-Hex-3-ulose 6-phosphate <=> D-Fructose 6-phosphate. Reaction R05339. No gene is listed for this step.
3. D-Fructose 6-phosphate <=> D-Fructose 1,6-bisphosphate. ATP + D-Fructose 6-phosphate <=> ADP + D-Fructose 1,6-bisphosphate (R00756, EC 2.7.1.11). Catalysed by 6-phosphofructokinase 1: KPNJ1_05374, KPNJ1_05405; 6-phosphofructokinase 2: KPNJ1_02268.
4. D-Fructose 1,6-bisphosphate <=> D-Glyceraldehyde 3-phosphate. D-Fructose 1,6-bisphosphate <=> Glycerone phosphate + D-Glyceraldehyde 3-phosphate (R01068, EC 4.1.2.13). Catalysed by fructose-bisphosphate aldolase, class II: KPNJ1_00881, KPNJ1_04349, KPNJ1_05402; fructose-bisphosphate aldolase, class I: KPNJ1_01810.

## Further reactions
N-Acetyl-L-citrulline => L-Citrulline. N-Acetyl-L-citrulline + H2O <=> Acetate + L-Citrulline (R09107, EC 3.5.1.16). Catalysed by acetylornithine deacetylase: KPNJ1_05350.
L-Threonine => 2-Oxobutanoate. L-Threonine <=> 2-Oxobutanoate + Ammonia (R00996, EC 4.3.1.19). Catalysed by threonine dehydratase: KPNJ1_02138, KPNJ1_05323.
O-Phospho-L-homoserine => L-Threonine. O-Phospho-L-homoserine + H2O <=> L-Threonine + Orthophosphate (R01466, EC 4.2.3.1). Catalysed by threonine synthase: KPNJ1_04742.
Prephenate => L-Arogenate. Oxaloacetate + L-Arogenate <=> L-Aspartate + Prephenate (R01731, EC 2.6.1.57). Catalysed by aromatic-amino-acid transaminase: KPNJ1_03062, KPNJ1_05149.
L-Arogenate => L-Phenylalanine. L-Arogenate <=> L-Phenylalanine + H2O + CO2 (R00691, EC 4.2.1.51, 4.2.1.91). Catalysed by cyclohexadienyl dehydratase: KPNJ1_01266; chorismate mutase / prephenate dehydratase: KPNJ1_01361.
D-Ribose 5-phosphate => 5-Phospho-alpha-D-ribose 1-diphosphate. ATP + D-Ribose 5-phosphate <=> AMP + 5-Phospho-alpha-D-ribose 1-diphosphate (R01049, EC 2.7.6.1). Catalysed by ribose-phosphate pyrophosphokinase: KPNJ1_02206.
L-Aspartate 4-semialdehyde => L-2,4-Diaminobutanoate. L-Glutamate + L-Aspartate 4-semialdehyde <=> 2-Oxoglutarate + L-2,4-Diaminobutanoate (R06977, EC 2.6.1.76). Catalysed by diaminobutyrate-2-oxoglutarate transaminase: KPNJ1_02682.
3-Methyl-2-oxobutanoic acid => alpha-Isopropylmalate. alpha-Isopropylmalate + CoA <=> Acetyl-CoA + 3-Methyl-2-oxobutanoic acid + H2O (R01213, EC 2.3.3.13). Catalysed by 2-isopropylmalate synthase: KPNJ1_01226, KPNJ1_04657.
alpha-Isopropylmalate => (2R,3S)-3-Isopropylmalate. (2R,3S)-3-Isopropylmalate <=> alpha-Isopropylmalate (R10170, EC 4.2.1.33). Catalysed by 3-isopropylmalate/(R)-2-methylmalate dehydratase large subunit: KPNJ1_04659; 3-isopropylmalate/(R)-2-methylmalate dehydratase small subunit: KPNJ1_04660.
(2R,3S)-3-Isopropylmalate => 4-Methyl-2-oxopentanoate. (2R,3S)-3-Isopropylmalate + NAD+ <=> 4-Methyl-2-oxopentanoate + CO2 + NADH + H+ (R10052, EC 1.1.1.85). Catalysed by 3-isopropylmalate dehydrogenase: KPNJ1_04658.
L-Aspartate <=> Oxaloacetate. L-Aspartate + 2-Oxoglutarate <=> Oxaloacetate + L-Glutamate (R00355, EC 2.6.1.1). Catalysed by aspartate aminotransferase: KPNJ1_03568.
L-Aspartate => L-Asparagine. ATP + L-Aspartate + Ammonia <=> AMP + Diphosphate + L-Asparagine (R00483, EC 6.3.1.1). Catalysed by aspartate--ammonia ligase: KPNJ1_05456.
L-Aspartate => L-Asparagine. ATP + L-Aspartate + L-Glutamine + H2O <=> AMP + Diphosphate + L-Asparagine + L-Glutamate (R00578, EC 6.3.5.4). Catalysed by asparagine synthase (glutamine-hydrolysing): KPNJ1_03889.
L-Glutamate => L-Glutamine. ATP + L-Glutamate + Ammonia <=> ADP + Orthophosphate + L-Glutamine (R00253, EC 6.3.1.2). Catalysed by glutamine synthetase: KPNJ1_05424.
L-Glutamine => L-Glutamate. 2 L-Glutamate + NADP+ <=> L-Glutamine + 2-Oxoglutarate + NADPH + H+ (R00114, EC 1.4.1.13). Catalysed by glutamate synthase (NADPH) large chain: KPNJ1_00527; glutamate synthase (NADPH) small chain: KPNJ1_00526.
L-Threonine <=> Glycine. L-Threonine <=> Glycine + Acetaldehyde (R00751, EC 4.1.2.48). Catalysed by threonine aldolase: KPNJ1_03621.
Glycine <=> L-Serine. 5,10-Methylenetetrahydrofolate + Glycine + H2O <=> Tetrahydrofolate + L-Serine (R00945, EC 2.1.2.1). Catalysed by glycine hydroxymethyltransferase: KPNJ1_01405.
L-Serine => Pyruvate. L-Serine <=> Pyruvate + Ammonia (R00220, EC 4.3.1.17, 4.3.1.19). Catalysed by L-serine dehydratase: KPNJ1_01096, KPNJ1_02097; threonine dehydratase: KPNJ1_02138, KPNJ1_05323.
2-Oxoglutarate <=> L-Glutamate. L-Alanine + 2-Oxoglutarate <=> Pyruvate + L-Glutamate (R00258, EC 2.6.1.2). Catalysed by alanine-synthesizing transaminase: KPNJ1_01661.
(S)-1-Pyrroline-5-carboxylate => L-Proline. L-Proline + NAD+ <=> (S)-1-Pyrroline-5-carboxylate + NADH + H+ (R01248, EC 1.5.1.2). Catalysed by pyrroline-5-carboxylate reductase: KPNJ1_04372.
O-Phospho-L-serine => L-Cysteine. O-Phospho-L-serine + Hydrogen sulfide <=> L-Cysteine + Orthophosphate (R07274, EC 2.5.1.47). Catalysed by cysteine synthase: KPNJ1_01577, KPNJ1_04282.
O-Acetyl-L-serine => S-Sulfo-L-cysteine. O-Acetyl-L-serine + Thiosulfate <=> S-Sulfo-L-cysteine + Acetate (R03132, EC 2.5.1.144). Catalysed by S-sulfo-L-cysteine synthase (O-acetyl-L-serine-dependent): KPNJ1_01568.
L-Histidinol => L-Histidine. L-Histidinol + 2 NAD+ + H2O <=> L-Histidine + 2 NADH + 2 H+ (R01158, EC 1.1.1.23). Catalysed by histidinol dehydrogenase: KPNJ1_01896.
L-Leucine <=> 4-Methyl-2-oxopentanoate. L-Leucine + 2-Oxoglutarate <=> 4-Methyl-2-oxopentanoate + L-Glutamate (R01090, EC 2.6.1.42). Catalysed by branched-chain amino acid aminotransferase: KPNJ1_05325.

The pathway described above: Biosynthesis of amino acids - Klebsiella pneumoniae 30660/NJST258_1
KEGG pathway kpa01230
Class: Pathway map

This map presents a modular architecture of the biosynthesis pathways of twenty amino acids, which may be viewed as consisting of the core part and its extensions. The core part is the KEGG module for conversion of three-carbon compounds from glyceraldehyde-3P to pyruvate, together with the pathways around serine and glycine. This KEGG module is the most conserved one in the KEGG MODULE database and is found in almost all the completely sequenced genomes. The extensions are the pathways containing the reaction modules RM001, RM033, RM032, and RM002 for biosynthesis of branched-chain amino acids (left) and basic amino acids (bottom), and the pathways for biosynthesis of histidine and aromatic amino acids (top right). It is interesting to note that the so-called essential amino acids that cannot be synthesized in human and other organisms generally appear in these extensions. Furthermore, the bottom extension of basic amino acids appears to be most divergent containing multiple pathways for lysine biosynthesis and multiple gene sets for arginine biosynthesis.

## Modules complete in this genome
Valine/isoleucine biosynthesis, pyruvate => valine / 2-oxobutanoate => isoleucine (M00019)
Serine biosynthesis, glycerate-3P => serine (M00020)
Cysteine biosynthesis, serine => cysteine (M00021)
Shikimate pathway, phosphoenolpyruvate + erythrose-4P => chorismate (M00022)
Tryptophan biosynthesis, chorismate => tryptophan (M00023)
Phenylalanine biosynthesis, chorismate => phenylpyruvate => phenylalanine (M00024)
Tyrosine biosynthesis, chorismate => HPP => tyrosine (M00025)
Histidine biosynthesis, PRPP => histidine (M00026)
Ornithine biosynthesis, glutamate => ornithine (M00028)
Cysteine biosynthesis, homocysteine + serine => cysteine (M00338)
Citrate cycle, first carbon oxidation, oxaloacetate => 2-oxoglutarate (M00010)
Glycolysis, core module involving three-carbon compounds (M00002)
PRPP biosynthesis, ribose-5P => PRPP (M00005)
Pentose phosphate pathway, non-oxidative phase, fructose-6P => ribose-5P (M00007)
Proline biosynthesis, glutamate => proline (M00015)
Lysine biosynthesis, succinyl-DAP pathway, aspartate => lysine (M00016)
Methionine biosynthesis, aspartate => homoserine => methionine (M00017)
Threonine biosynthesis, aspartate => homoserine => threonine (M00018)
Isoleucine biosynthesis, threonine => 2-oxobutanoate => isoleucine (M00570)
Leucine biosynthesis, 2-oxoisovalerate => 2-oxoisocaproate (M00432)
Arginine biosynthesis, ornithine => arginine (M00844)
